Fischerella-sp-NIES-3754 (paromita98/RECONSTRUCTION-OF-GENOME-SCALE-METABOLIC-MODEL): hypoglycin biosynthesis
Organism: an organism or community that the file does not name
14 reactions and 2 genes.

1. L-serine ammonia-lyase (rxn00165_c0), EC 4.3.1.19, 4.2.1.16
   L-Serine → Pyruvate + NH3  (cytosol)

2. glutathione gamma-glutamylaminopeptidase (rxn00350_c0), EC 3.4.19.13
   H2O + GSH → L-Glutamate + Cys-Gly  (cytosol)
   Genes: NZ_AP017305_1_1025985_1024255

3. leukotriene-C4 hydrolase (rxn02727_c0), EC 2.3.2.2
   H2O + Leukotriene C4 ⇌ L-Glutamate + LTD4  (cytosol)
   Genes: NZ_AP017305_1_1025985_1024255

4. (5-Glutamyl)-peptide:amino-acid 5-glutamyltransferase (rxn02791_c0), EC 2.3.2.2
   L-Glutamate + L-3-Cyanoalanine ⇌ H2O + gamma-Glutamyl-beta-cyanoalanine  (cytosol)
   Genes: NZ_AP017305_1_1025985_1024255

5. gamma-glutamyltranspeptidase family protein (rxn02792_c0), EC 2.3.2.2
   H+ + L-Glutamate + L-3-Cyanoalanine → H2O + CO2 + gamma-Glutamyl-3-aminopropiononitrile  (cytosol)
   Genes: NZ_AP017305_1_1025985_1024255

6. gamma-Glutamyl-beta-aminopropiononitrile amidohydrolase (rxn14123_c0), EC 2.3.2.2
   L-Glutamate + 3-Aminopropiononitrile ⇌ H2O + gamma-Glutamyl-3-aminopropiononitrile  (cytosol)
   Genes: NZ_AP017305_1_1025985_1024255

7. (5-Glutamyl)-peptide:amino-acid 5-glutamyltransferase (rxn11577_c0), EC 2.3.2.2
   Leukotriene C4 + Amino acid ⇌ LTD4 + 5-L-Glutamyl amino acid  (cytosol)
   Genes: NZ_AP017305_1_1025985_1024255

8. (5-L-glutamyl)-peptide:amino-acid 5-glutamyltransferase (rxn06608_c0), EC 2.3.2.2
   H+ + (5-L-Glutamyl)-peptide + Amino acid ⇌ Peptide + 5-L-Glutamyl amino acid  (cytosol)
   Genes: NZ_AP017305_1_1025985_1024255

9. (5-L-glutamyl)-peptide:taurine 5-glutamyltransferase (rxn06025_c0), EC 2.3.2.2
   H+ + Taurine + (5-L-Glutamyl)-peptide ⇌ 5-Glutamyl-taurine + Peptide  (cytosol)
   Genes: NZ_AP017305_1_1025985_1024255

10. (5-L-glutamyl)-peptide:Se-Methylselenocysteine 5-glutamyltransferase (rxn06817_c0), EC 2.3.2.2
   H+ + (5-L-Glutamyl)-peptide + Se-Methylselenocysteine ⇌ Peptide + 5-L-Glutamyl-Se-methylselenocysteine  (cytosol)
   Genes: NZ_AP017305_1_1025985_1024255

11. glutathione:L-amino-acid 5-glutamyltransferase (rxn05952_c0), EC 2.3.2.2
   GSH + L-Amino acid ⇌ Cys-Gly + (5-L-Glutamyl)-L-amino acid  (cytosol)
   Genes: NZ_AP017305_1_1025985_1024255

12. L-threonine ammonia-lyase (2-oxobutanoate-forming) (rxn00737_c0), EC 4.3.1.19, 4.2.1.16
   L-Threonine → NH3 + 2-Oxobutyrate  (cytosol)
   Genes: NZ_AP017305_1_5523212_5524708

13. gamma-glutamyltranspeptidase family protein (rxn06528_c0), EC 2.3.2.2
   H2O + R-S-Glutathione → L-Glutamate + R-S-Alanylglycine  (cytosol)
   Genes: NZ_AP017305_1_1025985_1024255

14. (5-Glutamyl)-peptide:amino-acid 5-glutamyltransferase (rxn11997_c0), EC 2.3.2.2
   H2O + H+ + R-S-Glutathione → L-Glutamate + R-S-Cysteinylglycine  (cytosol)
   Genes: NZ_AP017305_1_1025985_1024255

Genes: NZ_AP017305_1_1025985_1024255, NZ_AP017305_1_5523212_5524708